Path2Models BMID000000142488: Alanine, aspartate and glutamate metabolism
Organism: Thioalkalivibrio nitratireducens (strain DSM 14787 / UNIQEM 213 / ALEN2)
25 reactions and 24 genes.
The model assigns no subsystems; reactions are grouped by the KEGG pathway of their KEGG reaction, so a group may be only a fragment of its pathway. Arrows are two-way because the pipeline did not curate directions.

1. 5-phosphoribosylamine:diphosphate phospho-alpha-D-ribosyltransferase (glutamate-amidating) (MNXR55597_i), EC 2.4.2.14
   H2O + L-glutamine zwitterion + 5-phosphoribosyl diphosphate ⇌ diphosphate(3-) + 5-phosphonato-D-ribosylaminium(1-) + L-glutamate  (intracellular)
   Genes: TVNIR_1226
   KEGG R01072

2. hydrogen-carbonate:L-glutamine amido-ligase (ADP-forming, carbamate-phosphorylating) (MNXR33037_i), EC 6.3.5.5
   H2O + 2 ATP + L-glutamine zwitterion + bicarbonate ⇌ 2 H(+) + carbamoyl phosphate(2-) + 2 ADP + L-glutamate + phosphate  (intracellular)
   Genes: TVNIR_3135 or TVNIR_3136
   KEGG R00575

3. carbamoyl-phosphate:L-aspartate carbamoyltransferase (MNXR856_i), EC 2.1.3.2
   H(+) + N-carbamoyl-L-aspartate(2-) + phosphate ⇌ carbamoyl phosphate(2-) + L-aspartate(1-)  (intracellular)
   Genes: TVNIR_0303 or TVNIR_3750
   KEGG R01397

4. IMP:L-aspartate ligase (GDP-forming) (MNXR54990_i), EC 6.3.4.4
   H(+) + IMP(2-) + L-aspartate(1-) + GTP ⇌ 2 H(+) + GDP(2-) + N(6)-(1,2-dicarboxylatoethyl)-AMP(4-) + phosphate  (intracellular)
   Genes: TVNIR_3263
   KEGG R01135

5. N6-(1,2-dicarboxyethyl)AMP AMP-lyase (fumarate-forming) (MNXR514_i), EC 4.3.2.2
   AMP + fumarate(2-) ⇌ N(6)-(1,2-dicarboxylatoethyl)-AMP(4-)  (intracellular)
   Genes: TVNIR_1570
   KEGG R01083

6. L-aspartate:L-glutamine amido-ligase (AMP-forming) (MNXR33036_i), EC 6.3.5.4
   H2O + ATP + L-glutamine zwitterion + L-aspartate(1-) ⇌ H(+) + diphosphate(3-) + AMP + L-asparagine zwitterion + L-glutamate  (intracellular)
   Genes: TVNIR_1205 or TVNIR_3749 or TVNIR_0614 or TVNIR_1548 or TVNIR_1549
   KEGG R00578

7. L-aspartate:ammonia ligase (AMP-forming) (MNXR844_i), EC 6.3.1.1, 6.3.5.4
   H(+) + diphosphate(3-) + AMP + L-asparagine zwitterion ⇌ NH4(+) + ATP + L-aspartate(1-)  (intracellular)
   Genes: TVNIR_1205 or TVNIR_3749
   KEGG R00483

8. L-Aspartic acid:oxygen oxidoreductase (deaminating) (MNXR863_i), EC 1.4.3.15, 1.4.3.16, 1.4.3.2
   H2O + dioxygen + L-aspartate(1-) ⇌ NH4(+) + hydrogen peroxide + oxaloacetate  (intracellular)
   Genes: TVNIR_0818
   KEGG R00357

9. L-Alanine:NAD+ oxidoreductase (deaminating) (MNXR621_i), EC 1.4.1.1
   H2O + L-alanine zwitterion + NAD(+) ⇌ H(+) + NADH(2-) + NH4(+) + pyruvate  (intracellular)
   Genes: TVNIR_3052 or TVNIR_2885
   KEGG R00396

10. L-glutamate:NAD+ oxidoreductase (transaminating) (MNXR31608_i), EC 1.4.1.14
   H(+) + NADH(2-) + 2-oxoglutarate + L-glutamine zwitterion ⇌ NAD(+) + 2 L-glutamate  (intracellular)
   Genes: TVNIR_0614 or TVNIR_1548 or TVNIR_1549 or TVNIR_1322 or TVNIR_1536 or TVNIR_1611 or TVNIR_1205 or TVNIR_3749
   KEGG R00093

11. L-Aspartate:2-oxoglutarate aminotransferase (MNXR32641_i), EC 2.6.1.1
   oxaloacetate + L-glutamate ⇌ 2-oxoglutarate + L-aspartate(1-)  (intracellular)
   Genes: TVNIR_1611
   KEGG R00355

12. L-Glutamate:NADP+ oxidoreductase (transaminating) (MNXR31609_i), EC 1.4.1.13
   H(+) + 2-oxoglutarate + L-glutamine zwitterion + NADPH ⇌ NADP(+) + 2 L-glutamate  (intracellular)
   Genes: TVNIR_0614 or TVNIR_1548 or TVNIR_1549 or TVNIR_1322 or TVNIR_1536 or TVNIR_1611 or TVNIR_1205 or TVNIR_3749
   KEGG R00114

13. L-glutamate:NAD+ oxidoreductase (deaminating) (MNXR32818_i), EC 1.4.1.2, 1.4.1.3, 1.4.1.4
   H2O + NAD(+) + L-glutamate ⇌ H(+) + NADH(2-) + NH4(+) + 2-oxoglutarate  (intracellular)
   Genes: TVNIR_1536 or TVNIR_1322 or TVNIR_0614 or TVNIR_1548 or TVNIR_1549 or TVNIR_1611
   KEGG R00243

14. L-Glutamate:NADP+ oxidoreductase (deaminating) (MNXR33333_i), EC 1.4.1.13, 1.4.1.2, 1.4.1.3, 1.4.1.4
   H2O + NADP(+) + L-glutamate ⇌ H(+) + NH4(+) + 2-oxoglutarate + NADPH  (intracellular)
   Genes: TVNIR_1536 or TVNIR_1322 or TVNIR_0614 or TVNIR_1548 or TVNIR_1549 or TVNIR_1611
   KEGG R00248

15. L-Alanine:2-oxoglutarate aminotransferase (MNXR32635_i), EC 2.6.1.2
   pyruvate + L-glutamate ⇌ 2-oxoglutarate + L-alanine zwitterion  (intracellular)
   Genes: TVNIR_2885 or TVNIR_3052 or TVNIR_1611
   KEGG R00258

16. L-Alanine:glyoxylate aminotransferase (MNXR574_i), EC 2.6.1.44
   pyruvate + glycine ⇌ L-alanine zwitterion + glyoxylate  (intracellular)
   Genes: TVNIR_2885 or TVNIR_3052
   KEGG R00369

17. L-alanine:oxaloacetate aminotransferase (MNXR14595_i), EC 2.6.1.12
   pyruvate + L-aspartate(1-) ⇌ L-alanine zwitterion + oxaloacetate  (intracellular)
   Genes: TVNIR_2885 or TVNIR_3052
   KEGG R00400

18. L-Glutamate:ammonia ligase (ADP-forming) (MNXR32767_i), EC 6.3.1.2
   H(+) + L-glutamine zwitterion + ADP + phosphate ⇌ NH4(+) + ATP + L-glutamate  (intracellular)
   Genes: TVNIR_3638
   KEGG R00253

19. (S)-1-pyrroline-5-carboxylate:NAD+ oxidoreductase (MNXR32068_i), EC 1.5.1.-, 1.5.1.12
   2 H2O + (S)-1-pyrroline-5-carboxylate + NAD(+) ⇌ H(+) + NADH(2-) + L-glutamate  (intracellular)
   Genes: TVNIR_1337 or TVNIR_1338
   KEGG R00707

20. (S)-1-pyrroline-5-carboxylate:NADP+ oxidoreductase (MNXR32829_i), EC 1.5.1.12
   2 H2O + (S)-1-pyrroline-5-carboxylate + NADP(+) ⇌ H(+) + NADPH + L-glutamate  (intracellular)
   Genes: TVNIR_1337 or TVNIR_1338
   KEGG R00708

21. L-glutamine:D-fructose-6-phosphate isomerase (deaminating) (MNXR37162_i), EC 2.6.1.16
   L-glutamine zwitterion + beta-D-fructofuranose 6-phosphate(2-) ⇌ 2-ammonio-2-deoxy-D-glucopyranose 6-phosphate(1-) + L-glutamate  (intracellular)
   Genes: TVNIR_3719
   KEGG R00768

22. L-Glutamine amidohydrolase (MNXR32746_i), EC 1.4.1.13, 1.4.7.1, 3.5.1.2, 3.5.1.38, 4.3.3.6, 6.3.5.4, 6.3.5.5
   H2O + L-glutamine zwitterion ⇌ NH4(+) + L-glutamate  (intracellular)
   Genes: TVNIR_3638
   KEGG R00256

23. L-Asparagine amidohydrolase (MNXR842_i), EC 3.5.1.1, 3.5.1.38, 3.5.5.4
   NH4(+) + L-aspartate(1-) ⇌ L-asparagine zwitterion + H2O  (intracellular)
   Genes: TVNIR_1205 or TVNIR_3749
   KEGG R00485

24. L-Citrulline:L-aspartate ligase (AMP-forming) (MNXR783_i), EC 6.3.4.5
   H(+) + diphosphate(3-) + AMP + (N(omega)-L-arginino)succinate(1-) ⇌ L-citrulline zwitterion + ATP + L-aspartate(1-)  (intracellular)
   Genes: TVNIR_2656
   KEGG R01954

25. 2-(Nomega-L-arginino)succinate arginine-lyase (fumarate-forming) (MNXR782_i), EC 4.3.2.1
   L-argininium(1+) + fumarate(2-) ⇌ (N(omega)-L-arginino)succinate(1-)  (intracellular)
   Genes: TVNIR_3830
   KEGG R01086